Saccharomyces_cerevisiae_(baker's_yeast)_SEED_model (yw595/SEED): Folate biosynthesis
Organism: Saccharomyces cerevisiae
11 reactions and 6 genes.
The model file names no subsystems; reactions are grouped by the subsystem or pathway that their identifiers have in BiGG, VMH, KEGG or MetaCyc, so a group may be only a fragment of its pathway.

reaction | equation | compartment | EC | gene rule | PMID
rxn01257: chorismate:L-glutamine aminotransferase | L-Glutamine + Chorismate <=> L-Glutamate + ADC | cytosol | 2.6.1.85 | ABZ1 | -
rxn01603: 7,8-dihydropteroate:L-glutamate ligase (ADP-forming) | ATP + L-Glutamate + Dihydropteroate => ADP + Phosphate + H+ + Dihydrofolate | cytosol | 6.3.2.17 | unknown gene | -
rxn00689: Tetrahydrofolate:L-glutamate gamma-ligase (ADP-forming) | ATP + L-Glutamate + Tetrahydrofolate => ADP + Phosphate + H+ + THF-L-glutamate | cytosol | 6.3.2.17 | RMA1 | -
rxn03841: 4-amino-4-deoxychorismate pyruvate-lyase | ADC => Pyruvate + H+ + ABEE | cytosol | 4.1.3.38 | ABZ2 | -
rxn02200: 2-Amino-4-hydroxy-6-hydroxymethyl-7,8-dihydropteridine:4- | ABEE + 6-hydroxymethyl dihydropterin <=> H2O + Dihydropteroate | cytosol | 2.5.1.15 | FOL1 | -
rxn02201: 2-Amino-4-hydroxy-6-hydroxymethyl-7,8-dihydropteridine- | ABEE + 2-Amino-4-hydroxy-6-hydroxymethyl-7-8-dihydropteridinediphosphate => PPi + Dihydropteroate | cytosol | 2.5.1.15 | FOL1 | -
rxn03167: 2-Amino-4-hydroxy-6-(erythro-1,2,3-trihydroxypropyl) | 3 H2O + 7,8-Dihydroneopterin 3'-triphosphate => 3 Phosphate + 3 H+ + Dihydroneopterin | cytosol | 3.1.3.1 | PHO8 | -
rxn02504: 2-Amino-4-hydroxy-6-(D-erythro-1,2,3-trihydroxypropyl)-7,8- | Dihydroneopterin <=> Glycolaldehyde + 6-hydroxymethyl dihydropterin | cytosol | 4.1.2.25 | FOL1 | -
rxn02503: ATP:2-amino-4-hydroxy-6-hydroxymethyl-7,8-dihydropteridine | ATP + 6-hydroxymethyl dihydropterin <=> AMP + 2-Amino-4-hydroxy-6-hydroxymethyl-7-8-dihydropteridinediphosphate | cytosol | 2.7.6.3 | FOL1 | -
rxn03173: Dihydroneopterin triphosphate pyrophosphatase | H2O + 7,8-Dihydroneopterin 3'-triphosphate => PPi + Dihydroneopterin phosphate | cytosol | 3.6.1.- | unknown gene | -
rxn03168: Dihydroneopterin monophosphate dephosphorylase | H2O + Dihydroneopterin phosphate => Phosphate + H+ + Dihydroneopterin | cytosol | 3.6.1.- | GET3 | -

Genes: ABZ2, ABZ1, PHO8, FOL1, GET3, RMA1